De Novo Triacylglycerol Biosynthesis TG(20:4(5Z,8Z,11Z,14Z)/20:2(11Z,14Z)/22:5(7Z,10Z,13Z,16Z,19Z)) (SMP0160780)

Organism: Bos taurus
Category: Metabolite Pathway / Metabolic
Propagated by homology from SMP0035271

Description:
A triglyceride (TG, triacylglycerol, TAG, or triacylglyceride) is an ester derived from glycerol and three fatty acids. Triglycerides are the main constituents of body fat in humans and other animals, as well as vegetable fat. They are also present in the blood to enable the bidirectional transference of adipose fat and blood glucose from the liver, and are a major component of human skin oils. (Wikipedia) De novo biosynthesis of triglycerides is also known as the phosphatidic acid pathway, and it is mainly associated with the liver and adipose tissue. All membrane-localized enzymes are coloured dark green in the image. First, dihydroxyacetone phosphate (or glycerone phosphate) from glycolysis is used by the cytosolic enzyme glycerol-3-phosphate dehydrogenase [NAD(+)] to synthesize sn-glycerol 3-phosphate. Second, the mitochondrial outer membrane enzyme glycerol-3-phosphate acyltransferase esterifies an acyl-group to the sn-1 position of sn-glycerol 3-phosphate to form 1-acyl-sn-glycerol 3-phosphate (lysophosphatidic acid or LPA). The next three steps are localized to the endoplasmic reticulum membrane. The enzyme 1-acyl-sn-glycerol-3-phosphate acyltransferase converts LPA into phosphatidic acid (1,2-diacyl-sn-glycerol 3-phosphate) by esterifying an acyl-group to the sn-2 position of the glycerol backbone. Next, magnesium-dependent phosphatidate phosphatase catalyzes the conversion of phosphatidic acid into diacylglycerol. Last, the enzyme diacylglycerol O-acyltransferase synthesizes triacylglycerol from diacylglycerol and a fatty acyl-CoA.

Proteins:
Glycerol-3-phosphate dehydrogenase [NAD(+)], cytoplasmic (GPD1, Q5EA88)

Metabolites:
Arachidonyl-CoA; Clupanodonoyl-CoA; DG(20:4(5Z,8Z,11Z,14Z)/20:2(11Z,14Z)/0:0); Dihydroxyacetone phosphate; Eicosadienoyl-CoA; Glycerol 3-phosphate; LysoPA(20:4(5Z,8Z,11Z,14Z)/0:0); NAD; NADH; PA(20:4(5Z,8Z,11Z,14Z)/20:2(11Z,14Z)); TG(20:4(5Z,8Z,11Z,14Z)/20:2(11Z,14Z)/22:5(7Z,10Z,13Z,16Z,19Z))

Reactions among these elements:
1. Dihydroxyacetone phosphate + NADH => Glycerol 3-phosphate + NAD; catalysed by Glycerol-3-phosphate dehydrogenase [NAD(+)], cytoplasmic (GPD1)
2. Arachidonyl-CoA + Glycerol 3-phosphate => Coenzyme A + LysoPA(20:4(5Z,8Z,11Z,14Z)/0:0); catalysed by Glycerol-3-phosphate acyltransferase (GNPAT)
3. LysoPA(20:4(5Z,8Z,11Z,14Z)/0:0) + Eicosadienoyl-CoA => Coenzyme A + PA(20:4(5Z,8Z,11Z,14Z)/20:2(11Z,14Z)); catalysed by 1-Acyl-sn-glycerol-3-phosphate acyltransferase
4. PA(20:4(5Z,8Z,11Z,14Z)/20:2(11Z,14Z)) + Water => DG(20:4(5Z,8Z,11Z,14Z)/20:2(11Z,14Z)/0:0) + Phosphate; catalysed by Phosphatidate phosphatase
5. DG(20:4(5Z,8Z,11Z,14Z)/20:2(11Z,14Z)/0:0) + Clupanodonoyl-CoA => TG(20:4(5Z,8Z,11Z,14Z)/20:2(11Z,14Z)/22:5(7Z,10Z,13Z,16Z,19Z)) + Coenzyme A; catalysed by Diacylglycerol O-acyltransferase

References:
PMID 16305752, PMID 16276094, PMID 11860120, PMID 19393038, PMID 11827942, PMID 12077321